One carbon pool by folate - Ureaplasma parvum serovar 3 ATCC 27815
KEGG pathway upa00670
Organism: Ureaplasma parvum serovar 3 ATCC 27815 (Prokaryotes > Bacteria > Mycoplasmatota > Ureaplasma)
The steps and any description are KEGG's general ones. This genome's genes are matched to them by orthology.
Class: Metabolism > Metabolism of cofactors and vitamins

[C1-unit interconversion, prokaryotes (module M00140, partly present)]
1. Tetrahydrofolate <=> 5,10-Methylenetetrahydrofolate. Reaction R00945. No gene is listed for this step.
2. 5,10-Methylenetetrahydrofolate <=> 5,10-Methenyltetrahydrofolate. 5,10-Methylenetetrahydrofolate + NADP+ <=> 5,10-Methenyltetrahydrofolate + NADPH (R01220, EC 1.5.1.5). Catalysed by methylenetetrahydrofolate dehydrogenase (NADP+) / methenyltetrahydrofolate cyclohydrolase: UPA3_0353.
3. 5,10-Methenyltetrahydrofolate <=> 10-Formyltetrahydrofolate. 5,10-Methenyltetrahydrofolate + H2O <=> 10-Formyltetrahydrofolate + H+ (R01655, EC 3.5.4.9). Catalysed by methylenetetrahydrofolate dehydrogenase (NADP+) / methenyltetrahydrofolate cyclohydrolase: UPA3_0353.
4. 10-Formyltetrahydrofolate <=> Tetrahydrofolate. Tetrahydrofolate + Formate + ATP <=> ADP + Orthophosphate + 10-Formyltetrahydrofolate (R00943, EC 6.3.4.3). Catalysed by formate--tetrahydrofolate ligase: fhs (UPA3_0228).

[Further reactions]
L-Methionine => S-Adenosyl-L-methionine. Orthophosphate + Diphosphate + S-Adenosyl-L-methionine <=> ATP + L-Methionine + H2O (R00177, EC 2.5.1.6). Catalysed by S-adenosylmethionine synthetase: metK (UPA3_0429).
Dihydrofolate <=> Tetrahydrofolate. Tetrahydrofolate + NAD+ <=> Dihydrofolate + NADH + H+ (R00936, EC 1.5.1.3). Catalysed by dihydrofolate reductase: folA (UPA3_0119).
Dihydrofolate <=> Tetrahydrofolate. Tetrahydrofolate + NADP+ <=> Dihydrofolate + NADPH + H+ (R00939, EC 1.5.1.3). Catalysed by dihydrofolate reductase: folA.
Folate => Tetrahydrofolate. Tetrahydrofolate + 2 NAD+ <=> Folate + 2 NADH + 2 H+ (R00937, EC 1.5.1.3). Catalysed by dihydrofolate reductase: folA.
Folate => Tetrahydrofolate. Tetrahydrofolate + 2 NADP+ <=> Folate + 2 NADPH + 2 H+ (R00940, EC 1.5.1.3). Catalysed by dihydrofolate reductase: folA.
Folate <=> Dihydrofolate. Dihydrofolate + NAD+ <=> Folate + NADH + H+ (R02235, EC 1.5.1.3). Catalysed by dihydrofolate reductase: folA.
Folate <=> Dihydrofolate. Dihydrofolate + NADP+ <=> Folate + NADPH + H+ (R02236, EC 1.5.1.3). Catalysed by dihydrofolate reductase: folA.
